One subsystem of 219334.4 (emmamglass/ProbioticsAndWomensHealth), a genome-scale metabolic model of Lacticaseibacillus casei DSM 20011 = JCM 1134 = ATCC 393: 13 reactions and 7 genes.
The model file names no subsystems; reactions are grouped by the subsystem or pathway that their identifiers have in BiGG, VMH, KEGG or MetaCyc, so a group may be only a fragment of its pathway.
Identifiers like lrl:LC705_02028 are KEGG genes, often of other species, which seem to stand in for this genome's matching genes.

- L-Valine + 2-Oxoglutarate ⇌ 3-Methyl-2-oxobutanoate + L-Glutamate in the cytosol. Valine Transaminase (EC 2.6.1.42, 2.6.1.6), encoded by lrl:LC705_02028.
- L-Isoleucine + 2-Oxoglutarate ⇌ 3MOP + L-Glutamate in the cytosol. Isoleucine Transaminase (EC 2.6.1.42), encoded by lrl:LC705_02028.
- L-Leucine + 2-Oxoglutarate ⇌ 4MOP + L-Glutamate in the cytosol. BRANCHED-CHAINAMINOTRANSFERLEU-RXN (EC 2.6.1.42, 2.6.1.6, 2.6.1.67), encoded by lrl:LC705_02028.
- TPP + H+ + 4MOP ⇌ 3-Methyl-1-hydroxybutyl-TPP + CO2 in the cytosol. 3-methyl-2-oxobutanoate dehydrogenase, 4-Methyl-2-oxopentanoate transforming (EC 1.2.4.4), encoded by stq:Spith_2022.
- TPP + H+ + 3MOP ⇌ 2-Methyl-1-hydroxybutyl-TPP + CO2 in the cytosol. 3-methyl-2-oxobutanoate dehydrogenase, 3-Methyl-2-oxopentanoate transforming (EC 1.2.4.4), encoded by stq:Spith_2022.
- TPP + H+ + 3-Methyl-2-oxobutanoate ⇌ CO2 + 2-Methyl-1-hydroxypropyl-TPP in the cytosol. 3-methyl-2-oxobutanoate dehydrogenase (EC 1.2.4.4), encoded by stq:Spith_2022.
- 2-Methyl-1-hydroxypropyl-TPP + Lipoamide ⇌ TPP + S-(2-Methylpropionyl)-dihydrolipoamide in the cytosol. 3-methyl-2-oxobutanoate dehydrogenase, 2-Methyl-1-hydroxypropyl-ThPP transforming (EC 1.2.4.4), encoded by stq:Spith_2022.
- (2R)-3-hydroxy-2-methylpropanoate + NAD ⇌ (2S)-2-methyl-3-oxopropanoate + NADH + H+ in the cytosol. 3-Hydroxy-2-methylpropanoate:NAD+ oxidoreductase (EC 1.1.1.31, 1.1.1.35), encoded by pfr:PFREUD_19890 or lrl:LC705_00273.
- NAD + CoA + (2S)-2-methyl-3-oxopropanoate ⇌ NADH + CO2 + Propionyl-CoA in the cytosol. Methylmalonate-Semialdehyde Dehydrogenase (Acylating) (EC 1.2.1.27), encoded by lrh:LGG_00262.
- Methacrylyl-CoA + H2O ⇌ (S)-3-Hydroxyisobutyryl-CoA in the cytosol. (S)-3-Hydroxyisobutyryl-CoA hydro-lyase (EC 4.2.1.17), encoded by dex:HWD60_13890.
- Dimethylacryloyl-CoA + H2O ⇌ 3-Hydroxyisovaleryl-CoA in the cytosol. Enoyl-Coa Hydratase, 3-Hydroxyisovaleryl-Coa Forming (EC 4.2.1.17), encoded by dex:HWD60_13890.
- 2-methyl-3-hydroxy-butyryl-CoA ⇌ Tiglyl-CoA + H2O in the cytosol. Unsaturated Acyl-Coa Hydratase (EC 4.2.1.17), encoded by dex:HWD60_13890.
- L-methylmalonyl-CoA ⇌ Succinyl-CoA in the cytosol. (R)-Methylmalonyl-Coa Coa-Carbonylmutase (EC 5.4.99.2), encoded by lis:LIL_20263.

Genes: lrl:LC705_02028, pfr:PFREUD_19890, lrl:LC705_00273, dex:HWD60_13890, lrh:LGG_00262, lis:LIL_20263, stq:Spith_2022

Subsystem: Valine, leucine and isoleucine degradation